Nitrogen metabolism - Flavobacterium psychrophilum V4-24
KEGG pathway fpw00910
Organism: Flavobacterium psychrophilum V4-24 (Prokaryotes > Bacteria > Bacteroidota > Flavobacterium)
Derived from the reference map by orthology, which does not show that the pathway is active here.
Only part of this genome's gene assignments is listed here.
Class: Metabolism > Energy metabolism

The biological process of the nitrogen cycle is a complex interplay among different microorganisms catalyzing different reactions, where nitrogen is found in various oxidation states ranging from +5 in nitrate to -3 in ammonia. The core nitrogen cycle involves four reduction pathways and two oxidation pathways. Nitrogen fixation is the process of reducing atmospheric molecular nitrogen to ammonia, a biologically useful reduced form incorporated into amino acids and other vital compounds. The ability of fixing atmospheric nitrogen by the nitrogenase enzyme complex is present in restricted prokaryotes (diazotrophs). The other reduction pathways are assimilatory nitrate reduction and dissimilatory nitrate reduction both for conversion to ammonia, and denitrification. Denitrification is a respiration in which nitrate or nitrite is reduced as a terminal electron acceptor under low oxygen or anoxic conditions, producing gaseous nitrogen compounds (N2, NO and N2O) to the atmosphere. The two oxidation pathways are nitrification and anaerobic ammonium oxidation (anammox). Nitrification is the oxidation of ammonia (NH3) with oxygen into nitrite followed by the oxidation of nitrite into nitrate. The first step is performed by ammonia-oxidizing microorganisms (e.g., Nitrosomonas and Nitrosococcus) and the second step by nitrite-oxidizing microorganisms (e.g., Nitrobacter). Anammox is a biochemical process of oxidizing ammonium (NH4+) into dinitrogen gas (N2) using nitrite as an electron acceptor. It occurs in the anammoxosome, a membrane bound compartment inside the cytoplasm, of anammox bacteria (e.g., Planctomycetes).

## Reactions
* Ammonia => L-Glutamine. ATP + L-Glutamate + Ammonia <=> ADP + Orthophosphate + L-Glutamine (R00253, EC 6.3.1.2). Catalysed by glutamine synthetase: IA04_02635.
* L-Glutamate <=> Ammonia. L-Glutamate + NADP+ + H2O <=> 2-Oxoglutarate + Ammonia + NADPH + H+ (R00248, EC 1.4.1.4). Catalysed by glutamate dehydrogenase (NADP+): IA04_01210.
* CO2 => HCO3-. HCO3- + H+ <=> CO2 + H2O (R10092, EC 4.2.1.1). Catalysed by carbonic anhydrase: IA04_09915.
